AGORA2 Escherichia coli O08: Heme synthesis
Organism: Escherichia coli O08
9 reactions and 10 genes.

reaction | equation | compartment | EC | gene rule | PMID
FCLTc: Ferrochelatase, Cytosol | Fe2+ + Protoporphyrin → 2 proton + Protoheme | cytosol | - | C202_RS21765 | -
HEMEOS: Heme O synthase | Farnesyl diphosphate + Water + Protoheme → Heme O + Diphosphate | cytosol | 2.5.1.- | C202_RS21995 | -
G1SAT: glutamate-1-semialdehyde aminotransferase | L-Glutamate 1-semialdehyde ⇌ 5-Amino-4-oxopentanoate | cytosol | 5.4.3.8 | C202_RS23220 | -
PPBNGS: Porphobilinogen Synthase | 2 5-Amino-4-oxopentanoate → 2 Water + proton + Porphobilinogen | cytosol | 4.2.1.24 | C202_RS22290 | -
HMBS: Hydroxymethylbilane Synthase | Water + 4 Porphobilinogen → Hydroxymethylbilane + 4 Ammonium | cytosol | 2.5.1.61, 4.3.1.8 | C202_RS05635 | -
UPP3S: Uroporphyrinogen-Iii Synthase | Hydroxymethylbilane → Water + Uroporphyrinogen III | cytosol | 4.2.1.75 | C202_RS05640 or (C202_RS00115 or WP_001275873.1) | -
UPPDC1: Uroporphyrinogen Decarboxylase (Uroporphyrinogen Iii) | 4 proton + Uroporphyrinogen III → 4 Carbon dioxide + Coproporphyrinogen III | cytosol | 4.1.1.37 | C202_RS04655 | -
CPPPGO: Coproporphyrinogen Oxidase (O2 Required) | Coproporphyrinogen III + 2 proton + O2 → 2 Carbon dioxide + 2 Water + Protoporphyrinogen IX | cytosol | 1.3.3.3 | C202_RS12485 | -
UPPDC2b: uroporphyrinogen decarboxylase (uroporphyrinogen I) | UroporphyrinogenI + 4 proton → 4 Carbon dioxide + Coproporphyrinogen I | cytosol | 4.1.1.37 | C202_RS04655 | -